AGORA2 Christensenellaceae nov ERR1022455: Inositol phosphate metabolism
Organism: Christensenellaceae nov ERR1022455
9 reactions and 11 genes.

1. Myo-Inositol 1-Phosphatase, EC 3.1.3.25
   H2O + 1D-myo-inositol 1-phosphate(2-) → myo-inositol + phosphate  (cytosol)
   Genes: ERR1022455.contigs.RAST.CDS.2435

2. inositol 2 dehydrogenase, EC 1.1.1.18
   myo-inositol + NAD+ → 2-Inosose + H+ + NADH  (cytosol)
   Genes: ERR1022455.contigs.RAST.CDS.2207 or ERR1022455.contigs.RAST.CDS.2006 or ERR1022455.contigs.RAST.CDS.977 or ERR1022455.contigs.RAST.CDS.1010

3. 2-Inosose dehydratase, EC 4.2.1.44
   2-Inosose → D-2,3-Diketo 4-deoxy-epi-inositol + H2O  (cytosol)
   Genes: ERR1022455.contigs.RAST.CDS.2174 or ERR1022455.contigs.RAST.CDS.1220

4. D-2,3-Diketo 4-deoxy-epi-inositol dehydratase, EC 3.7.1
   D-2,3-Diketo 4-deoxy-epi-inositol + H2O → 2-deoxy-5-keto-D-gluconic acid + H+  (cytosol)
   Genes: ERR1022455.contigs.RAST.CDS.1219

5. 5-deoxy-glucuronate isomerase (EC 5.3.1.-), EC 5.3.1.30
   5-Deoxy glucuronic acid ⇌ 2-deoxy-5-keto-D-gluconic acid  (cytosol)
   Genes: ERR1022455.contigs.RAST.CDS.1221

6. 2-Deoxy-5-Keto-D-gluconate kinase, EC 2.7.1.92
   ATP + 2-deoxy-5-keto-D-gluconic acid → ADP + 6-phosphonato-5-dehydro-2-deoxy-D-gluconate(3-) + H+  (cytosol)
   Genes: (ERR1022455.contigs.RAST.CDS.2532 or ERR1022455.contigs.RAST.CDS.1218) and ERR1022455.contigs.RAST.CDS.1221

7. D-2,3-Dikety 4-deoxy-epi-inisitol dehydratase, EC 3.7.1.22
   D-2,3-Diketo 4-deoxy-epi-inositol + H2O → 5-Deoxy glucuronic acid + H+  (cytosol)
   Genes: ERR1022455.contigs.RAST.CDS.1219

8. Myo-Inositol 3-Phosphatase, EC 3.1.3.25
   H2O + 1D-myo-inositol 3-phosphate(2-) → myo-inositol + phosphate  (cytosol)
   Genes: ERR1022455.contigs.RAST.CDS.2435

9. Myo-Inositol 4-Phosphatase, EC 3.1.3.25
   H2O + 1D-myo-inositol 4-phosphate(2-) → myo-inositol + phosphate  (cytosol)
   Genes: ERR1022455.contigs.RAST.CDS.2435